GCA_001314995.1 (dienerlab/2026_strain_course): dTDP-L-rhamnose biosynthesis
Organism: an organism or community that the file does not name
10 reactions and 7 genes.

1. alpha-D-Glucose 1-phosphate 1,6-phosphomutase, EC 5.4.2.2
   Glucose-1-phosphate <-> D-glucose-6-phosphate  (cytosol)
   Genes: CP012938_1_1607
   KEGG R08639; MetaNetX MNXR102548

2. D-Ribose 1,5-phosphomutase, EC 5.4.2.2
   Ribose 1-phosphate <-> ribose-5-phosphate  (cytosol)
   Genes: CP012938_1_1607
   MetaNetX MNXR106810

3. dTTP:alpha-D-glucose-1-phosphate thymidylyltransferase, EC 2.7.7.24
   Glucose-1-phosphate + TTP <-> PPi + dTDPglucose  (cytosol)
   Genes: CP012938_1_1163 or CP012938_1_1918
   KEGG R02328; MetaNetX MNXR99846

4. dTDPglucose 4,6-hydro-lyase, EC 4.2.1.46
   dTDPglucose -> H2O + dTDP-4-oxo-6-deoxy-D-glucose  (cytosol)
   Genes: CP012938_1_1162 or CP012938_1_1919
   KEGG R06513; MetaNetX MNXR104761

5. dTDP-4-dehydro-6-deoxy-D-glucose 3,5-epimerase, EC 5.1.3.13
   dTDP-4-oxo-6-deoxy-D-glucose <-> dTDP-4-oxo-L-rhamnose  (cytosol)
   Genes: CP012938_1_788
   KEGG R06514; MetaNetX MNXR104759

6. dTDP-6-deoxy-L-mannose:NADP+ 4-oxidoreductase, EC 1.1.1.133
   NADP + dTDP-rhamnose <-> H+ + NADPH + dTDP-4-oxo-L-rhamnose  (cytosol)
   Genes: CP012938_1_1758
   KEGG R02777; MetaNetX MNXR104760

7. alpha-D-Hexose 1-phosphate 1,6-phosphomutase, EC 5.4.2.2
   alpha-D-Hexose 1-phosphate <-> alpha-D-Hexose 6-phosphate  (cytosol)
   Genes: CP012938_1_1607
   KEGG R03319; MetaNetX MNXR108091

8. dTDP-6-deoxy-L-mannose:NADP+ 4-oxidoreductase, EC 1.1.1.133
   NADP + GDP-L-rhamnose <-> H+ + NADPH + GDP-4-oxo-L-rhamnose  (cytosol)
   Genes: CP012938_1_1758

9. alpha-D-glucose 1,6-phosphomutase, EC 5.4.2.2
   Glucose-1-phosphate <-> beta-D-Glucose 6-phosphate  (cytosol)
   Genes: CP012938_1_1607

10. D-Ribose 1,5-phosphomutase, EC 5.4.2.2
   Ribose 1-phosphate <-> alpha-D-Ribose 5-phosphate  (cytosol)
   Genes: CP012938_1_1607

Genes: CP012938_1_1607, CP012938_1_1163, CP012938_1_1918, CP012938_1_1162, CP012938_1_1919, CP012938_1_788, CP012938_1_1758